Metabolism of xenobiotics by cytochrome P450 in Robertmurraya massiliosenegalensis JC6
Subsystem of 1034347.3 (emmamglass/ProbioticsAndWomensHealth), a genome-scale metabolic model of Robertmurraya massiliosenegalensis JC6. It holds 20 reactions and 9 genes.
The model file names no subsystems; reactions are grouped by the subsystem or pathway that their identifiers have in BiGG, VMH, KEGG or MetaCyc, so a group may be only a fragment of its pathway.
The model names genes by KEGG entries, such as rpc:RPC_2974. These are probably homologs, not this organism's own genes.

reaction | equation | compartment | EC | gene rule | PMID
rxn32682_c: Trichloroethanol:NAD+ oxidoreductase | Chloral hydrate + NADH + H+ <=> Trichloroethanol + H2O + NAD | cytosol | 1.1.1.1 | rpc:RPC_2974 or pat:Patl_0425 or beo:BEH_25310 or efa:EF0111 or bmyo:BG05_3810 or gmc:GY4MC1_3092 or reh:H16_B1699 | -
rxn16246_c: glutathione-S-transferase | 2,3-Epoxyaflatoxin B1 + GSH <=> Aflatoxin B1exo-8,9-epoxide-GSH | cytosol | 2.5.1.18 | sar:SAR0971 or thi:THI_2919 | -
rxn04895_c: 1,1-Dichloroethylene-Epoxide:Glutathione S-(Chloroepoxyethyl)Transferase [2-(S-Glutathionyl)Acetyl-Chloride-Forming] | 2,2-Dichlorooxirane + GSH <=> 2-(S-Glutathionyl)acetyl chloride + H+ + Cl- | cytosol | 2.5.1.18 | sar:SAR0971 or thi:THI_2919 | -
rxn04903_c: Trichloroethene:Glutathione S-(1,2-Dichlorovinyl)Transferase | TCE + GSH <=> DCVG + H+ + Cl- | cytosol | 2.5.1.18 | sar:SAR0971 or thi:THI_2919 | -
rxn07181_c: 2-(S-Glutathionyl)Acetyl-Chloride:Glutathione 2-(S-Glutathionyl)Acetyltransferase | GSH + 2-(S-Glutathionyl)acetyl chloride <=> 2-(S-Glutathionyl)acetyl glutathione + H+ + Cl- | cytosol | 2.5.1.18 | sar:SAR0971 or thi:THI_2919 | -
rxn04896_c: Chloroacetyl-Chloride:Glutathione S-Chloroacetyltransferase | Chloroacetyl chloride + GSH <=> S-(2-Chloroacetyl)glutathione + H+ + Cl- | cytosol | 2.5.1.18 | sar:SAR0971 or thi:THI_2919 | -
rxn04832_c: 1-Nitro-5-Hydroxy-6-Glutathionyl-5,6-Dihydronaphthalene Glutathione-Lyase (Epoxide-Forming) | 1-Nitronaphthalene-5,6-oxide + GSH <=> 1-Nitro-5-hydroxy-6-glutathionyl-5,6-dihydronaphthalene | cytosol | 2.5.1.18 | sar:SAR0971 or thi:THI_2919 | -
rxn04830_c: 1-Nitro-7-Hydroxy-8-Glutathionyl-7,8-Dihydronaphthalene Glutathione-Lyase (Epoxide-Forming) | 1-Nitronaphthalene-7,8-oxide + GSH <=> 1-Nitro-7-hydroxy-8-glutathionyl-7,8-dihydronaphthalene | cytosol | 2.5.1.18 | sar:SAR0971 or thi:THI_2919 | -
rxn04873_c: 2,3-Dihydro-2-S-Glutathionyl-3-Hydroxy Bromobenzene Glutathione-Lyase (Epoxide-Forming) | Bromobenzene-2,3-oxide + GSH <=> 2,3-Dihydro-2-S-glutathionyl-3-hydroxy bromobenzene | cytosol | 2.5.1.18 | sar:SAR0971 or thi:THI_2919 | -
rxn15652_c: 7,8-dihydro-7-hydroxy-8-S-glutathionyl-benzo[a]pyrene hydrolase | Benzo[a]pyrene-cis-7,8-dihydrodiol + GSH <=> 7,8-Dihydro-7-hydroxy-8-S-glutathionyl-benzo[a]pyrene + H2O | cytosol | 2.5.1.18 | sar:SAR0971 or thi:THI_2919 | -
rxn04811_c: (1S)-Hydroxy-(2S)-Glutathionyl-1,2-Dihydronaphthalene Glutathione-Lyase (Epoxide-Forming) | (1S,2R)-Naphthalene epoxide + GSH <=> (1S)-Hydroxy-(2S)-glutathionyl-1,2-dihydronaphthalene | cytosol | 2.5.1.18 | sar:SAR0971 or thi:THI_2919 | -
rxn04894_c: S-(2,2-Dichloro-1-Hydroxy)Ethyl-Glutathione 2,2-Dichloroacetaldehyde-Lyase (Glutathione-Forming) | 2,2-Dichloroacetaldehyde + GSH <=> S-(2,2-Dichloro-1-hydroxy)ethyl glutathione | cytosol | 2.5.1.18 | sar:SAR0971 or thi:THI_2919 | -
rxn04886_c: 4,5-Dihydro-4-Hydroxy-5-S-Glutathionyl-Benzo[A]Pyrene Glutathione-Lyase (Epoxide-Forming) | Benzo[a]pyrene-4,5-oxide + GSH <=> 4,5-Dihydro-4-hydroxy-5-S-glutathionyl-benzo[a]pyrene | cytosol | 2.5.1.18 | sar:SAR0971 or thi:THI_2919 | -
rxn31883_c: 2-Bromoacetaldehyde:Glutathione S-(Formylmethyl)Transferase | 2-Bromoacetaldehyde + GSH <=> S-(Formylmethyl)glutathione + H+ + HBr | cytosol | 2.5.1.18 | sar:SAR0971 or thi:THI_2919 | -
rxn32152_c: 1,2-Dibromoethane:Glutathione Ethylenetransferase | 1,2-Dibromoethane + GSH <=> Glutathione episulfonium ion + H+ + 2 HBr | cytosol | 2.5.1.18 | sar:SAR0971 or thi:THI_2919 | -
rxn04810_c: (1R)-Glutathionyl-(2R)-Hydroxy-1,2-Dihydronaphthalene Glutathione-Lyase (Epoxide-Forming) | GSH + (1S,2R)-Naphthalene epoxide <=> (1R)-Glutathionyl-(2R)-hydroxy-1,2-dihydronaphthalene | cytosol | 2.5.1.18 | sar:SAR0971 or thi:THI_2919 | -
rxn04872_c: 3,4-Dihydro-3-Hydroxy-4-S-Glutathionyl Bromobenzene Glutathione-Lyase (Epoxide-Forming) | Bromobenzene-3,4-oxide + GSH <=> 3,4-Dihydro-3-hydroxy-4-S-glutathionyl bromobenzene | cytosol | 2.5.1.18 | sar:SAR0971 or thi:THI_2919 | -
rxn04833_c: 1-Nitro-5-Glutathionyl-6-Hydroxy-5,6-Dihydronaphthalene Glutathione-Lyase (Epoxide-Forming) | GSH + 1-Nitronaphthalene-5,6-oxide <=> 1-Nitro-5-glutathionyl-6-hydroxy-5,6-dihydronaphthalene | cytosol | 2.5.1.18 | sar:SAR0971 or thi:THI_2919 | -
rxn04809_c: (1R)-Hydroxy-(2R)-Glutathionyl-1,2-Dihydronaphthalene Glutathione-Lyase (Epoxide-Forming) | (1R,2S)-Naphthalene epoxide + GSH <=> (1R)-Hydroxy-(2R)-glutathionyl-1,2-dihydronaphthalene | cytosol | 2.5.1.18 | sar:SAR0971 or thi:THI_2919 | -
rxn04831_c: 1-Nitro-7-Glutathionyl-8-Hydroxy-7,8-Dihydronaphthalene Glutathione-Lyase (Epoxide-Forming) | GSH + 1-Nitronaphthalene-7,8-oxide <=> 1-Nitro-7-glutathionyl-8-hydroxy-7,8-dihydronaphthalene | cytosol | 2.5.1.18 | sar:SAR0971 or thi:THI_2919 | -